One subsystem of Published model iAbaylyiV4, a genome-scale metabolic model of Acinetobacter baylyi ADP1: 1 reaction and 5 genes.
The model file names no subsystems; reactions are grouped by the subsystem or pathway that their identifiers have in BiGG, VMH, KEGG or MetaCyc, so a group may be only a fragment of its pathway.

reaction | equation | compartment | EC | gene rule | PMID
acetyl-coa carboxylase | acetyl-coa + atp + hco3- + h+ <-> adp + malonyl-coa + phosphate | cytosol | - | (ACIAD_RS13715 and accD) and ACIAD_RS03885 and accC and accB | -

Genes: ACIAD_RS13715, accD, ACIAD_RS03885, accC, accB

Subsystem: jadomycin biosynthesis